One subsystem of Bacteroides_plebeius_DSM_17135_SEED_model (LuisSoares/MMinte), a genome-scale metabolic model of Phocaeicola plebeius DSM 17135: 4 reactions and 5 genes.
The model file names no subsystems; reactions are grouped by the subsystem or pathway that their identifiers have in BiGG, VMH, KEGG or MetaCyc, so a group may be only a fragment of its pathway.

reaction | equation | compartment | EC | gene rule | PMID
N-Acetyl-beta-alanine amidohydrolase | H2O + N-Acetyl-beta-alanine ⇌ Acetate + beta-Alanine | cytosol_0 | 3.5.1.21 | fig|484018.6.peg.1145 or fig|484018.6.peg.1144 | -
Pantoate beta alanine ligase AMP forming | ATP + beta-Alanine + Pantoate → PPi + AMP + 2 H+ + PAN | cytosol_0 | 6.3.2.1 | fig|484018.6.peg.2348 | -
beta alanyl CoA ammonia lyase acryloyl CoA forming | beta-Alanyl-CoA ⇌ NH3 + Acrylyl-CoA | cytosol_0 | 4.3.1.6 | fig|484018.6.peg.823 | -
L aspartate 1 carboxy lyase beta alanine forming | L-Aspartate + H+ → CO2 + beta-Alanine | cytosol_0 | 4.1.1.11, 4.1.1.15 | fig|484018.6.peg.2349 | -

Subsystem: beta-Alanine metabolism